Lipopolysaccharide biosynthesis in Lachnospiraceae bacterium 3 1 57FAA CT1
Subsystem of AGORA2 Lachnospiraceae bacterium 3 1 57FAA CT1, a genome-scale metabolic model of Lachnospiraceae bacterium 3 1 57FAA CT1, version 2.01. It holds 4 reactions and 7 genes.
Reactions are grouped by the subsystem they have in other AGORA2 strains.

1. Glucosyltransferase IV, reversible (GLCTR4r), EC 2.4.1.-
   phosphate + Sucrose ⇌ D-Fructose + D-Glucose 1-phosphate  (cytoplasm)
   Genes: HMPREF0994_RS13760 or HMPREF0994_RS12070

2. D-glycero-D-manno-heptose 1,7-bisphosphate phosphatase (GMHEPPA), EC 3.1.3.82, 3.1.3.83
   D-Glycero-D-manno-heptose 1,7-bisphosphate + H2O → D-Glycero-D-manno-heptose 1-phosphate + phosphate  (cytoplasm)
   Genes: HMPREF0994_RS02265 or HMPREF0994_RS24305

3. 3-deoxy-manno-octulosonate-8-phosphatase (KDOPP), EC 3.1.3.45
   H2O + 3-Deoxy-D-manno-octulosonate 8-phosphate → 3-Deoxy-D-manno-2-octulosonate + phosphate  (cytoplasm)
   Genes: HMPREF0994_RS14225

4. dTDP-4-dehydrorhamnose reductase, reversible (TDPDRRr), EC 1.1.1.133
   dTDP-4-dehydro-6-deoxy-L-mannose(2-) + H+ + NADPH ⇌ dTDP-L-rhamnose + NADP+  (cytoplasm)
   Genes: HMPREF0994_RS19430 or HMPREF0994_RS14855